Pathway: Terpenoid backbone biosynthesis - Mycobacterium sp. MOTT36Y
KEGG pathway mmm00900
Organism: Mycobacterium sp. MOTT36Y (Prokaryotes > Bacteria > Actinomycetota > Mycobacterium)
Derived from the reference map by orthology, which does not show that the pathway is active here.
Class: Metabolism > Metabolism of terpenoids and polyketides

Terpenoids, also known as isoprenoids, are a large class of natural products consisting of isoprene (C5) units. There are two biosynthetic pathways, the mevalonate pathway and the non-mevalonate pathway or the MEP/DOXP pathway, for the terpenoid building blocks: isopentenyl diphosphate (IPP) and dimethylallyl diphosphate (DMAPP). The action of prenyltransferases then generates higher-order building blocks: geranyl diphosphate (GPP), farsenyl diphosphate (FPP), and geranylgeranyl diphosphate (GGPP), which are the precursors of monoterpenoids (C10), sesquiterpenoids (C15), and diterpenoids (C20), respectively. Condensation of these building blocks gives rise to the precursors of sterols (C30) and carotenoids (C40). The MEP/DOXP pathway is absent in higher animals and fungi, but in green plants the MEP/DOXP and mevalonate pathways co-exist in separate cellular compartments. The MEP/DOXP pathway, operating in the plastids, is responsible for the formation of essential oil monoterpenes and linalyl acetate, some sesquiterpenes, diterpenes, and carotenoids and phytol. The mevalonate pathway, operating in the cytosol, gives rise to triterpenes, sterols, and most sesquiterpenes.

C5 isoprenoid biosynthesis, non-mevalonate pathway (module M00096, complete in this genome):
(1) D-Glyceraldehyde 3-phosphate + Pyruvate <=> 1-Deoxy-D-xylulose 5-phosphate. Pyruvate + D-Glyceraldehyde 3-phosphate <=> 1-Deoxy-D-xylulose 5-phosphate + CO2 (R05636, EC 2.2.1.7). Catalysed by 1-deoxy-D-xylulose-5-phosphate synthase: W7S_17045.
(2) 1-Deoxy-D-xylulose 5-phosphate => 2-C-Methyl-D-erythritol 4-phosphate. 2-C-Methyl-D-erythritol 4-phosphate + NADP+ <=> 1-Deoxy-D-xylulose 5-phosphate + NADPH + H+ (R05688, EC 1.1.1.267). Catalysed by 1-deoxy-D-xylulose-5-phosphate reductoisomerase: W7S_17785.
(3) 2-C-Methyl-D-erythritol 4-phosphate => 4-(Cytidine 5'-diphospho)-2-C-methyl-D-erythritol. 2-C-Methyl-D-erythritol 4-phosphate + CTP <=> 4-(Cytidine 5'-diphospho)-2-C-methyl-D-erythritol + Diphosphate (R05633, EC 2.7.7.60). Catalysed by 2-C-methyl-D-erythritol 4-phosphate cytidylyltransferase: ispD (W7S_02345).
(4) 4-(Cytidine 5'-diphospho)-2-C-methyl-D-erythritol => 2-Phospho-4-(cytidine 5'-diphospho)-2-C-methyl-D-erythritol. 4-(Cytidine 5'-diphospho)-2-C-methyl-D-erythritol + ATP <=> 2-Phospho-4-(cytidine 5'-diphospho)-2-C-methyl-D-erythritol + ADP (R05634, EC 2.7.1.148). Catalysed by 4-diphosphocytidyl-2-C-methyl-D-erythritol kinase: W7S_05145.
(5) 2-Phospho-4-(cytidine 5'-diphospho)-2-C-methyl-D-erythritol => 2-C-Methyl-D-erythritol 2,4-cyclodiphosphate. 2-Phospho-4-(cytidine 5'-diphospho)-2-C-methyl-D-erythritol <=> 2-C-Methyl-D-erythritol 2,4-cyclodiphosphate + CMP (R05637, EC 4.6.1.12). Catalysed by 2-C-methyl-D-erythritol 2,4-cyclodiphosphate synthase: ispF (W7S_02350).
(6) 2-C-Methyl-D-erythritol 2,4-cyclodiphosphate => 1-Hydroxy-2-methyl-2-butenyl 4-diphosphate. 2-C-Methyl-D-erythritol 2,4-cyclodiphosphate + 2 Reduced ferredoxin <=> 1-Hydroxy-2-methyl-2-butenyl 4-diphosphate + H2O + 2 Oxidized ferredoxin (R08689, EC 1.17.7.1). Catalysed by (E)-4-hydroxy-3-methylbut-2-enyl-diphosphate synthase: ispG (W7S_17775). Alternatively: 1-Hydroxy-2-methyl-2-butenyl 4-diphosphate + H2O + Oxidized flavodoxin <=> 2-C-Methyl-D-erythritol 2,4-cyclodiphosphate + Reduced flavodoxin (R10859, EC 1.17.7.3). Catalysed by (E)-4-hydroxy-3-methylbut-2-enyl-diphosphate synthase: ispG.
(7) 1-Hydroxy-2-methyl-2-butenyl 4-diphosphate => Isopentenyl diphosphate. 1-Hydroxy-2-methyl-2-butenyl 4-diphosphate + 2 Reduced ferredoxin + 2 H+ <=> Isopentenyl diphosphate + 2 Oxidized ferredoxin + H2O (R05884, EC 1.17.7.4). Catalysed by 4-hydroxy-3-methylbut-2-en-1-yl diphosphate reductase: ispH (W7S_05565).
(8) Isopentenyl diphosphate <=> Dimethylallyl diphosphate (R01123, EC 5.3.3.2). Catalysed by isopentenyl-diphosphate Delta-isomerase: W7S_18625.

C10-C20 isoprenoid biosynthesis, bacteria (module M00364, complete in this genome):
(1) Dimethylallyl diphosphate + Isopentenyl diphosphate => Geranyl diphosphate. Dimethylallyl diphosphate + Isopentenyl diphosphate <=> Diphosphate + Geranyl diphosphate (R01658, EC 2.5.1.1). Catalysed by geranylgeranyl diphosphate synthase, type I: W7S_10780, W7S_18550.
(2) Geranyl diphosphate + Isopentenyl diphosphate => trans,trans-Farnesyl diphosphate. Geranyl diphosphate + Isopentenyl diphosphate <=> Diphosphate + trans,trans-Farnesyl diphosphate (R02003, EC 2.5.1.10). Catalysed by geranylgeranyl diphosphate synthase, type I: W7S_10780, W7S_18550.
(3) trans,trans-Farnesyl diphosphate + Isopentenyl diphosphate => Geranylgeranyl diphosphate. trans,trans-Farnesyl diphosphate + Isopentenyl diphosphate <=> Diphosphate + Geranylgeranyl diphosphate (R02061, EC 2.5.1.29). Catalysed by geranylgeranyl diphosphate synthase, type I: W7S_10780, W7S_18550.

Further reactions:
Acetyl-CoA <=> Acetoacetyl-CoA. 2 Acetyl-CoA <=> CoA + Acetoacetyl-CoA (R00238, EC 2.3.1.9). Catalysed by acetyl-CoA C-acetyltransferase: W7S_02505, W7S_02570, W7S_02675, W7S_04175, W7S_04470, W7S_04675, W7S_05400, W7S_06730, W7S_06860, W7S_06980, W7S_08275, W7S_08285, W7S_08680, W7S_10965, W7S_13015, W7S_13740, W7S_18865, W7S_24175.
Acetoacetyl-CoA + Acetyl-CoA => (S)-3-Hydroxy-3-methylglutaryl-CoA. (S)-3-Hydroxy-3-methylglutaryl-CoA + CoA <=> Acetyl-CoA + H2O + Acetoacetyl-CoA (R01978, EC 2.3.3.10). Catalysed by hydroxymethylglutaryl-CoA synthase: W7S_08280.
trans-Anhydromevalonate 5-phosphate => Isopentenyl phosphate. trans-Anhydromevalonate 5-phosphate <=> Isopentenyl phosphate + CO2 (R12895, EC 4.1.1.126). Catalysed by flavin prenyltransferase: W7S_19840.
Geranyl diphosphate + Isopentenyl diphosphate => 2-cis,6-trans-Farnesyl diphosphate. Geranyl diphosphate + Isopentenyl diphosphate <=> 2-cis,6-trans-Farnesyl diphosphate + Diphosphate (R08528, EC 2.5.1.68). Catalysed by short-chain Z-isoprenyl diphosphate synthase: W7S_05465.
2-cis,6-trans-Farnesyl diphosphate => trans,octacis-Decaprenyl diphosphate. 2-cis,6-trans-Farnesyl diphosphate + 7 Isopentenyl diphosphate <=> trans,octacis-Decaprenyl diphosphate + 7 Diphosphate (R09244, EC 2.5.1.86). Catalysed by trans,polycis-decaprenyl diphosphate synthase: W7S_09455.
1-Hydroxy-2-methyl-2-butenyl 4-diphosphate => Dimethylallyl diphosphate. Dimethylallyl diphosphate + 2 Oxidized ferredoxin + H2O <=> 1-Hydroxy-2-methyl-2-butenyl 4-diphosphate + 2 Reduced ferredoxin + 2 H+ (R08210, EC 1.17.7.4). Catalysed by 4-hydroxy-3-methylbut-2-en-1-yl diphosphate reductase: ispH.

Modules complete in this genome:
C10-C20 isoprenoid biosynthesis, bacteria (M00364)
C10-C20 isoprenoid biosynthesis, archaea (M00365)
C5 isoprenoid biosynthesis, non-mevalonate pathway (M00096)
